AGORA2 Proteus mirabilis PR03: Vitamin A metabolism
Organism: Proteus mirabilis PR03
5 reactions and 9 genes.
Reactions are grouped by the subsystem they have in other AGORA2 strains.

- beta-carotene + O2 -> 2 All-trans-Retinal in the cytoplasm. Beta-Carotene Dioxygenase (EC 1.13.11.63, 1.14.99.36), encoded by WP_004245042.1.
- Nicotinamide adenine dinucleotide + All-trans-Retinol <-> proton + Nicotinamide adenine dinucleotide - reduced + All-trans-Retinal in the cytoplasm. Retinol Dehydrogenase (All-Trans) (EC 1.1.1.1, 1.1.1.105), encoded by WP_004245865.1 or WP_012368518.1 or G420_RS0114280 or G420_RS0115625 or WP_017827735.1.
- All-trans-Retinol <-> 11-cis-retinol in the cytoplasm. Retinol Isomerase (11-Cis) (EC 5.2.1.7), encoded by WP_004249716.1.
- Palmitoyl-CoA (n-C16:0CoA) + 11-cis-retinol <-> 11-Cis-Retinyl-Palmitate + Coenzyme A in the cytoplasm. Long-Chain-Alcohol O-Fatty-Acyltransferase (EC 2.3.1.75, 2.3.1.76, 2.3.1.135), encoded by WP_017827864.1 or G420_RS0117680.
- Acyl coenzyme A + All-trans-Retinol <-> Retinyl Ester + Coenzyme A + proton in the cytoplasm. Acyl-CoA:retinol O-acyltransferase, encoded by G420_RS0117680 or WP_017827864.1.